A KEGG organism pathway
Organism: Clostridium acetobutylicum DSM 1731 (Prokaryotes > Bacteria > Clostridia > Clostridium)
Projected from a reference pathway through KEGG orthologs, so not all of it need apply to this organism.

Reactions
- L-Tyrosine <=> 3-(4-Hydroxyphenyl)pyruvate. L-Tyrosine + 2-Oxoglutarate <=> 3-(4-Hydroxyphenyl)pyruvate + L-Glutamate (R00734, EC 2.6.1.1, 2.6.1.9). Catalysed by aspartate aminotransferase: yfbQ (SMB_G1018), aspB (SMB_G1844); histidinol-phosphate aminotransferase: hisC (SMB_G3067); aspartate aminotransferase: yhdR (SMB_G2868).
- Prephenate => 3-(4-Hydroxyphenyl)pyruvate. Prephenate + NAD+ <=> 3-(4-Hydroxyphenyl)pyruvate + CO2 + NADH + H+ (R01728, EC 1.3.1.12). Catalysed by prephenate dehydrogenase: tyrA (SMB_G0910).

Name of this pathway: Novobiocin biosynthesis - Clostridium acetobutylicum DSM 1731
KEGG pathway cae00401
Class: Metabolism > Biosynthesis of other secondary metabolites
